Valine, leucine and isoleucine degradation in Lacticaseibacillus rhamnosus
Subsystem of Lactobacillus rhamnosus L35 (Tjmoutinho/Lactobacillus), a genome-scale metabolic model of Lacticaseibacillus rhamnosus. It holds 4 reactions and 2 genes.
The model file names no subsystems; reactions are grouped by the subsystem or pathway that their identifiers have in BiGG, VMH, KEGG or MetaCyc, so a group may be only a fragment of its pathway.

- 2-Oxoglutarate + L-Isoleucine <=> L-Glutamate + 3MOP in the cytosol. L-Isoleucine:2-oxoglutarate aminotransferase (EC 2.6.1.42), encoded by 1390383_._3_._peg_._144.
- 2-Oxoglutarate + L-Valine <=> L-Glutamate + 3-Methyl-2-oxobutanoate in the cytosol. L-Valine:2-oxoglutarate aminotransferase (EC 2.6.1.42, 2.6.1.6), encoded by 1390383_._3_._peg_._144.
- 2-Oxoglutarate + L-Leucine <=> L-Glutamate + 4MOP in the cytosol. L-Leucine:2-oxoglutarate aminotransferase (EC 2.6.1.42, 2.6.1.6, 2.6.1.67), encoded by 1390383_._3_._peg_._144.
- Acetyl-CoA + Propionyl-CoA <=> CoA + 2-Methylacetoacetyl-CoA in the cytosol. acetyl-CoA:propanoyl-CoA 2-C-acetyltransferase (EC 2.3.1.16, 2.3.1.9), encoded by 1390383_._3_._peg_._668.